Escherichia_coli_str__K-12_substr__MG1655_SEED_model (Waschina/gapseqEval): Fatty acid elongation
Organism: Escherichia coli
18 reactions and 6 genes.
The model file names no subsystems; reactions are grouped by the subsystem or pathway that their identifiers have in BiGG, VMH, KEGG or MetaCyc, so a group may be only a fragment of its pathway.

1. (S)-3-Hydroxyhexadecanoyl-CoA:NAD+ oxidoreductase (rxn03239_c0), EC 1.1.1.211, 1.1.1.35
   NAD + (S)-3-Hydroxyhexadecanoyl-CoA <=> NADH + H+ + 3-Oxopalmitoyl-CoA  (cytosol_0)
   Genes: (unknown gene and (fig|511145.696.peg.1432 or fig|511145.696.peg.4525)) or (fig|511145.696.peg.4525 or fig|511145.696.peg.1432)

2. myristoyl-CoA:acetylCoA C-myristoyltransferase (rxn02804_c0), EC 2.3.1.155, 2.3.1.16
   Acetyl-CoA + Myristoyl-CoA <=> CoA + 3-Oxopalmitoyl-CoA  (cytosol_0)
   Genes: fig|511145.696.peg.1431 or fig|511145.696.peg.4526

3. Hexanoyl-CoA:acetyl-CoA C-acyltransferase (rxn03248_c0), EC 2.3.1.16
   Acetyl-CoA + Hexanoyl-CoA <=> CoA + 3-Oxooctanoyl-CoA  (cytosol_0)
   Genes: fig|511145.696.peg.1431 or fig|511145.696.peg.4526

4. (S)-Hydroxyoctanoyl-CoA:NAD+ oxidoreductase (rxn03246_c0), EC 1.1.1.211, 1.1.1.35
   NAD + (S)-Hydroxyoctanoyl-CoA <=> NADH + H+ + 3-Oxooctanoyl-CoA  (cytosol_0)
   Genes: (unknown gene and (fig|511145.696.peg.4525 or fig|511145.696.peg.1432)) or (fig|511145.696.peg.4525 or fig|511145.696.peg.1432)

5. (S)-Hydroxydecanoyl-CoA hydro-lyase (rxn03245_c0), EC 4.2.1.17, 4.2.1.74
   (S)-Hydroxydecanoyl-CoA <=> H2O + (2E)-Decenoyl-CoA  (cytosol_0)
   Genes: fig|511145.696.peg.4525 or fig|511145.696.peg.1432

6. (S)-3-Hydroxydodecanoyl-CoA hydro-lyase (rxn02911_c0), EC 4.2.1.17, 4.2.1.74
   (S)-3-Hydroxydodecanoyl-CoA <=> H2O + (2E)-Dodecenoyl-CoA  (cytosol_0)
   Genes: fig|511145.696.peg.1432 or fig|511145.696.peg.4525

7. (S)-3-Hydroxytetradecanoyl-CoA:NAD+ oxidoreductase (rxn06777_c0), EC 1.1.1.211, 1.1.1.35
   NAD + (S)-3-Hydroxytetradecanoyl-CoA <=> NADH + H+ + 3-Oxotetradecanoyl-CoA  (cytosol_0)
   Genes: ((fig|511145.696.peg.1432 or fig|511145.696.peg.4525) and unknown gene) or (fig|511145.696.peg.1432 or fig|511145.696.peg.4525)

8. Lauroyl-CoA:acetyl-CoA C-acyltransferase (rxn06510_c0), EC 2.3.1.16
   Acetyl-CoA + Lauroyl-CoA <=> CoA + 3-Oxotetradecanoyl-CoA  (cytosol_0)
   Genes: fig|511145.696.peg.1431 or fig|511145.696.peg.4526

9. (S)-3-Hydroxyhexadecanoyl-CoA hydro-lyase (rxn03240_c0), EC 4.2.1.17, 4.2.1.74
   (S)-3-Hydroxyhexadecanoyl-CoA <=> H2O + (2E)-Hexadecenoyl-CoA  (cytosol_0)
   Genes: fig|511145.696.peg.1432 or fig|511145.696.peg.4525

10. (S)-Hydroxydecanoyl-CoA:NAD+ oxidoreductase (rxn03244_c0), EC 1.1.1.211, 1.1.1.35
   NAD + (S)-Hydroxydecanoyl-CoA <=> NADH + H+ + 3-Oxodecanoyl-CoA  (cytosol_0)
   Genes: (unknown gene and (fig|511145.696.peg.1432 or fig|511145.696.peg.4525)) or (fig|511145.696.peg.1432 or fig|511145.696.peg.4525)

11. Octanoyl-CoA:acetyl-CoA C-acyltransferase (rxn02680_c0), EC 2.3.1.16
   Acetyl-CoA + Octanoyl-CoA <=> CoA + 3-Oxodecanoyl-CoA  (cytosol_0)
   Genes: fig|511145.696.peg.1431 or fig|511145.696.peg.4526

12. (S)-Hydroxyoctanoyl-CoA hydro-lyase (rxn03247_c0), EC 4.2.1.17, 4.2.1.74
   (S)-Hydroxyoctanoyl-CoA <=> H2O + (2E)-Octenoyl-CoA  (cytosol_0)
   Genes: fig|511145.696.peg.4525 or fig|511145.696.peg.1432

13. Decanoyl-CoA:acetyl-CoA C-acyltransferase (rxn03243_c0), EC 2.3.1.16
   Acetyl-CoA + Decanoyl-CoA <=> CoA + 3-Oxododecanoyl-CoA  (cytosol_0)
   Genes: fig|511145.696.peg.4526 or fig|511145.696.peg.1431

14. (S)-3-Hydroxydodecanoyl-CoA:NAD+ oxidoreductase (rxn03242_c0), EC 1.1.1.211, 1.1.1.35
   NAD + (S)-3-Hydroxydodecanoyl-CoA <=> NADH + H+ + 3-Oxododecanoyl-CoA  (cytosol_0)
   Genes: ((fig|511145.696.peg.1432 or fig|511145.696.peg.4525) and unknown gene) or (fig|511145.696.peg.1432 or fig|511145.696.peg.4525)

15. (3S)-3-Hydroxyacyl-CoA:NAD+ oxidoreductase (rxn06037_c0), EC 1.1.1.-, 1.1.1.211, 1.1.1.35
   NAD + (S)-3-Hydroxyacyl-CoA <=> NADH + H+ + 3-Oxoacyl-CoA  (cytosol_0)
   Genes: fig|511145.696.peg.1432 or fig|511145.696.peg.4525

16. (S)-Hydroxyhexanoyl-CoA:NAD+ oxidoreductase (rxn03249_c0), EC 1.1.1.211, 1.1.1.35
   NAD + (S)-Hydroxyhexanoyl-CoA <=> NADH + H+ + 3-Oxohexanoyl-CoA  (cytosol_0)
   Genes: (unknown gene and (fig|511145.696.peg.1432 or fig|511145.696.peg.4525)) or (fig|511145.696.peg.1432 or fig|511145.696.peg.4525)

17. butanoyl CoA acetyl CoA C butanoyltransferase (rxn00874_c0), EC 2.3.1.16, 2.3.1.9
   Acetyl-CoA + Butyryl-CoA <=> CoA + 3-Oxohexanoyl-CoA  (cytosol_0)
   Genes: (fig|511145.696.peg.4526 or fig|511145.696.peg.1431) or (fig|511145.696.peg.1557 or fig|511145.696.peg.909)

18. (S)-3-Hydroxytetradecanoyl-CoA hydro-lyase (rxn03241_c0), EC 4.2.1.17, 4.2.1.74
   (S)-3-Hydroxytetradecanoyl-CoA <=> H2O + (2E)-Tetradecenoyl-CoA  (cytosol_0)
   Genes: fig|511145.696.peg.1432 or fig|511145.696.peg.4525

Genes: fig|511145.696.peg.1432, fig|511145.696.peg.4525, fig|511145.696.peg.1431, fig|511145.696.peg.4526, fig|511145.696.peg.1557, fig|511145.696.peg.909